Metabolic pathways - Chromobacterium rhizoryzae (part 2 of 9)
KEGG pathway crz01100
Organism: Chromobacterium rhizoryzae (Prokaryotes > Bacteria > Betaproteobacteria > Chromobacterium)
Projected from a reference pathway through KEGG orthologs, so not all of it need apply to this organism.

Valine/isoleucine biosynthesis, pyruvate => valine / 2-oxobutanoate => isoleucine (module M00019, complete in this genome)
(7) (S)-2-Aceto-2-hydroxybutanoate <=> (R)-3-Hydroxy-3-methyl-2-oxopentanoate (R05069, EC 1.1.1.86). Catalysed by ketol-acid reductoisomerase: D1345_21145.
(8) (R)-3-Hydroxy-3-methyl-2-oxopentanoate => (R)-2,3-Dihydroxy-3-methylpentanoate. (R)-2,3-Dihydroxy-3-methylpentanoate + NADP+ <=> (R)-3-Hydroxy-3-methyl-2-oxopentanoate + NADPH + H+ (R05068, EC 1.1.1.86). Catalysed by ketol-acid reductoisomerase: D1345_21145.
(9) (R)-2,3-Dihydroxy-3-methylpentanoate <=> (S)-3-Methyl-2-oxopentanoic acid. (R)-2,3-Dihydroxy-3-methylpentanoate <=> (S)-3-Methyl-2-oxopentanoic acid + H2O (R05070, EC 4.2.1.9). Catalysed by dihydroxy-acid dehydratase: D1345_17170.
(10) (S)-3-Methyl-2-oxopentanoic acid <=> L-Isoleucine. L-Isoleucine + 2-Oxoglutarate <=> (S)-3-Methyl-2-oxopentanoic acid + L-Glutamate (R02199, EC 2.6.1.42). Catalysed by branched-chain amino acid aminotransferase: D1345_08195.

Glycolysis (Embden-Meyerhof pathway), glucose => pyruvate (module M00001, complete in this genome)
(1) alpha-D-Glucose <=> alpha-D-Glucose 6-phosphate. ATP + alpha-D-Glucose <=> ADP + alpha-D-Glucose 6-phosphate (R01786, EC 2.7.1.2). Catalysed by glucokinase: D1345_23490.
(2) alpha-D-Glucose 6-phosphate <=> D-Fructose 6-phosphate (R13199, EC 5.3.1.9). Catalysed by glucose-6-phosphate isomerase: D1345_12120, D1345_23500.
(3) D-Fructose 6-phosphate <=> D-Fructose 1,6-bisphosphate. ATP + D-Fructose 6-phosphate <=> ADP + D-Fructose 1,6-bisphosphate (R00756, EC 2.7.1.11). Catalysed by ATP-dependent phosphofructokinase / diphosphate-dependent phosphofructokinase: D1345_14295.
(4) D-Fructose 1,6-bisphosphate <=> Glycerone phosphate + D-Glyceraldehyde 3-phosphate (R01068, EC 4.1.2.13). Catalysed by fructose-bisphosphate aldolase, class II: D1345_22400; fructose-bisphosphate aldolase, class I: D1345_21880.
(5) Glycerone phosphate <=> D-Glyceraldehyde 3-phosphate. D-Glyceraldehyde 3-phosphate <=> Glycerone phosphate (R01015, EC 5.3.1.1). Catalysed by triosephosphate isomerase (TIM): D1345_17995.
(6) D-Glyceraldehyde 3-phosphate <=> 3-Phospho-D-glyceroyl phosphate. D-Glyceraldehyde 3-phosphate + Orthophosphate + NAD+ <=> 3-Phospho-D-glyceroyl phosphate + NADH + H+ (R01061, EC 1.2.1.12). Catalysed by glyceraldehyde 3-phosphate dehydrogenase (phosphorylating): gap (D1345_21240), gap (D1345_22420).
(7) 3-Phospho-D-glyceroyl phosphate <=> 3-Phospho-D-glycerate. ATP + 3-Phospho-D-glycerate <=> ADP + 3-Phospho-D-glyceroyl phosphate (R01512, EC 2.7.2.3). Catalysed by phosphoglycerate kinase: D1345_22410.
(8) 3-Phospho-D-glycerate <=> 2-Phospho-D-glycerate. 2-Phospho-D-glycerate <=> 3-Phospho-D-glycerate (R01518, EC 5.4.2.11, 5.4.2.12). Catalysed by 2,3-bisphosphoglycerate-independent phosphoglycerate mutase: D1345_16650; 2,3-bisphosphoglycerate-dependent phosphoglycerate mutase: D1345_14095.
(9) 2-Phospho-D-glycerate <=> Phosphoenolpyruvate. 2-Phospho-D-glycerate <=> Phosphoenolpyruvate + H2O (R00658, EC 4.2.1.11). Catalysed by enolase 1/2/3: D1345_04845.
(10) Phosphoenolpyruvate <=> Pyruvate. ATP + Pyruvate <=> ADP + Phosphoenolpyruvate (R00200, EC 2.7.1.40). Catalysed by pyruvate kinase: pyk (D1345_22670).

Lysine biosynthesis, succinyl-DAP pathway, aspartate => lysine (module M00016, complete in this genome)
(1) L-Aspartate <=> 4-Phospho-L-aspartate. ATP + L-Aspartate <=> ADP + 4-Phospho-L-aspartate (R00480, EC 2.7.2.4). Catalysed by aspartate kinase: D1345_18475.
(2) 4-Phospho-L-aspartate <=> L-Aspartate 4-semialdehyde. L-Aspartate 4-semialdehyde + Orthophosphate + NADP+ <=> 4-Phospho-L-aspartate + NADPH + H+ (R02291, EC 1.2.1.11). Catalysed by aspartate-semialdehyde dehydrogenase: asd (D1345_08030), D1345_08035.
(3) L-Aspartate 4-semialdehyde <=> (2S,4S)-4-Hydroxy-2,3,4,5-tetrahydrodipicolinate. L-Aspartate 4-semialdehyde + Pyruvate <=> (2S,4S)-4-Hydroxy-2,3,4,5-tetrahydrodipicolinate + H2O (R10147, EC 4.3.3.7). Catalysed by 4-hydroxy-tetrahydrodipicolinate synthase: dapA (D1345_06015), dapA (D1345_08375), D1345_16465.
(4) (2S,4S)-4-Hydroxy-2,3,4,5-tetrahydrodipicolinate <=> 2,3,4,5-Tetrahydrodipicolinate. 2,3,4,5-Tetrahydrodipicolinate + NAD+ + H2O <=> (2S,4S)-4-Hydroxy-2,3,4,5-tetrahydrodipicolinate + NADH + H+ (R04198, EC 1.17.1.8). Catalysed by 4-hydroxy-tetrahydrodipicolinate reductase: D1345_14910. Alternatively: 2,3,4,5-Tetrahydrodipicolinate + NADP+ + H2O <=> (2S,4S)-4-Hydroxy-2,3,4,5-tetrahydrodipicolinate + NADPH + H+ (R04199, EC 1.17.1.8). Catalysed by 4-hydroxy-tetrahydrodipicolinate reductase: D1345_14910.
(5) 2,3,4,5-Tetrahydrodipicolinate <=> N-Succinyl-2-L-amino-6-oxoheptanedioate. Succinyl-CoA + 2,3,4,5-Tetrahydrodipicolinate + H2O <=> CoA + N-Succinyl-2-L-amino-6-oxoheptanedioate (R04365, EC 2.3.1.117). Catalysed by 2,3,4,5-tetrahydropyridine-2,6-dicarboxylate N-succinyltransferase: dapD (D1345_21495).
(6) N-Succinyl-2-L-amino-6-oxoheptanedioate <=> N-Succinyl-LL-2,6-diaminoheptanedioate. N-Succinyl-LL-2,6-diaminoheptanedioate + 2-Oxoglutarate <=> N-Succinyl-2-L-amino-6-oxoheptanedioate + L-Glutamate (R04475, EC 2.6.1.17). Catalysed by N-succinyldiaminopimelate aminotransferase: D1345_21490.
(7) N-Succinyl-LL-2,6-diaminoheptanedioate <=> LL-2,6-Diaminoheptanedioate. N-Succinyl-LL-2,6-diaminoheptanedioate + H2O <=> Succinate + LL-2,6-Diaminoheptanedioate (R02734, EC 3.5.1.18). Catalysed by succinyl-diaminopimelate desuccinylase: D1345_06055.
(8) LL-2,6-Diaminoheptanedioate <=> meso-2,6-Diaminoheptanedioate (R02735, EC 5.1.1.7). Catalysed by diaminopimelate epimerase: D1345_08570.
(9) meso-2,6-Diaminoheptanedioate <=> L-Lysine. meso-2,6-Diaminoheptanedioate <=> L-Lysine + CO2 (R00451, EC 4.1.1.20). Catalysed by diaminopimelate decarboxylase: D1345_18680.

Cobalamin biosynthesis, cobyrinate a,c-diamide => cobalamin (module M00122, complete in this genome)
(1) Cob(II)yrinate a,c diamide <=> Adenosyl cobyrinate a,c diamide. 2 ATP + 2 Cob(II)yrinate a,c diamide + [Reduced NADPH---hemoprotein reductase] <=> 2 Triphosphate + 2 Adenosyl cobyrinate a,c diamide + [Oxidized NADPH---hemoprotein reductase] (R12184, EC 2.5.1.17). Catalysed by cob(I)alamin adenosyltransferase: D1345_08170; cob(I)alamin adenosyltransferase: cobO (D1345_10945).
(2) Adenosyl cobyrinate a,c diamide <=> Adenosyl cobyrinate hexaamide. Adenosyl cobyrinate a,c diamide + 4 L-Glutamine + 4 ATP + 4 H2O <=> Adenosyl cobyrinate hexaamide + 4 L-Glutamate + 4 Orthophosphate + 4 ADP (R05225, EC 6.3.5.10). Catalysed by adenosylcobyric acid synthase: D1345_10850.
(3) Adenosyl cobyrinate hexaamide <=> Adenosyl cobinamide. ATP + Adenosyl cobyrinate hexaamide + (R)-1-Aminopropan-2-ol <=> ADP + Orthophosphate + Adenosyl cobinamide (R07302, EC 6.3.1.10). Catalysed by cobalamin biosynthesis protein CobC: D1345_10860; adenosylcobinamide-phosphate synthase: D1345_10855, D1345_18605.
(4) Adenosyl cobinamide <=> Adenosyl cobinamide phosphate. Adenosyl cobinamide + ATP <=> Adenosyl cobinamide phosphate + ADP (R05221, EC 2.7.1.156). Catalysed by adenosylcobinamide kinase / adenosylcobinamide-phosphate guanylyltransferase: D1345_00755. Alternatively: Adenosyl cobinamide + GTP <=> Adenosyl cobinamide phosphate + GDP (R06558, EC 2.7.1.156). Catalysed by adenosylcobinamide kinase / adenosylcobinamide-phosphate guanylyltransferase: D1345_00755.
- Alternative to steps 3-4: Adenosyl cobyrinate hexaamide <=> Adenosyl cobinamide phosphate. Adenosyl cobyrinate hexaamide + D-1-Aminopropan-2-ol O-phosphate + ATP <=> Adenosyl cobinamide phosphate + ADP + Orthophosphate (R06529, EC 6.3.1.10). Catalysed by cobalamin biosynthesis protein CobC: D1345_10860; adenosylcobinamide-phosphate synthase: D1345_10855, D1345_18605.
(5) Adenosyl cobinamide phosphate <=> Adenosine-GDP-cobinamide. Adenosyl cobinamide phosphate + GTP <=> Adenosine-GDP-cobinamide + Diphosphate (R05222, EC 2.7.7.62). Catalysed by adenosylcobinamide kinase / adenosylcobinamide-phosphate guanylyltransferase: D1345_00755.
(6) New starting compound: Dimethylbenzimidazole <=> N1-(5-Phospho-alpha-D-ribosyl)-5,6-dimethylbenzimidazole. Nicotinate D-ribonucleotide + Dimethylbenzimidazole <=> Nicotinate + N1-(5-Phospho-alpha-D-ribosyl)-5,6-dimethylbenzimidazole + H+ (R04148, EC 2.4.2.21). Catalysed by nicotinate-nucleotide--dimethylbenzimidazole phosphoribosyltransferase: cobT (D1345_00745).
(7) N1-(5-Phospho-alpha-D-ribosyl)-5,6-dimethylbenzimidazole <=> alpha-Ribazole. N1-(5-Phospho-alpha-D-ribosyl)-5,6-dimethylbenzimidazole + H2O <=> alpha-Ribazole + Orthophosphate (R04594, EC 3.1.3.73). Catalysed by alpha-ribazole phosphatase: D1345_00740.
(8) Adenosine-GDP-cobinamide + alpha-Ribazole <=> Cobamide coenzyme. Cobamide coenzyme + GMP <=> Adenosine-GDP-cobinamide + alpha-Ribazole (R05223, EC 2.7.8.26). Catalysed by adenosylcobinamide-GDP ribazoletransferase: cobS (D1345_00735).

Pimeloyl-ACP biosynthesis, BioC-BioH pathway, malonyl-ACP => pimeloyl-ACP (module M00572, complete in this genome)
(1) Malonyl-[acyl-carrier protein] <=> Malonyl-[acp] methyl ester. S-Adenosyl-L-methionine + Malonyl-[acyl-carrier protein] <=> S-Adenosyl-L-homocysteine + Malonyl-[acp] methyl ester (R09543, EC 2.1.1.197). Catalysed by malonyl-CoA O-methyltransferase: bioC (D1345_01095).
(2) Malonyl-[acp] methyl ester <=> 3-Ketoglutaryl-[acp] methyl ester. Malonyl-[acp] methyl ester + Malonyl-[acyl-carrier protein] <=> 3-Ketoglutaryl-[acp] methyl ester + CO2 + Acyl-carrier protein (R10115, EC 2.3.1.179). Catalysed by 3-oxoacyl-[acyl-carrier-protein] synthase II: fabF.
(3) 3-Ketoglutaryl-[acp] methyl ester <=> 3-Hydroxyglutaryl-[acp] methyl ester. 3-Ketoglutaryl-[acp] methyl ester + NADPH + H+ <=> 3-Hydroxyglutaryl-[acp] methyl ester + NADP+ (R10116, EC 1.1.1.100). Catalysed by 3-oxoacyl-[acyl-carrier protein] reductase: D1345_03170, fabG, D1345_08710.
(4) 3-Hydroxyglutaryl-[acp] methyl ester <=> Enoylglutaryl-[acp] methyl ester. 3-Hydroxyglutaryl-[acp] methyl ester <=> Enoylglutaryl-[acp] methyl ester + H2O (R10117, EC 4.2.1.59). Catalysed by 3-hydroxyacyl-[acyl-carrier-protein] dehydratase: fabZ.
(5) Enoylglutaryl-[acp] methyl ester <=> Glutaryl-[acp] methyl ester. Enoylglutaryl-[acp] methyl ester + NADPH + H+ <=> Glutaryl-[acp] methyl ester + NADP+ (R10118, EC 1.3.1.10). Catalysed by enoyl-[acyl-carrier protein] reductase I: fabI.
(6) Glutaryl-[acp] methyl ester <=> 3-Ketopimeloyl-[acp] methyl ester. Glutaryl-[acp] methyl ester + Malonyl-[acyl-carrier protein] <=> 3-Ketopimeloyl-[acp] methyl ester + CO2 + Acyl-carrier protein (R10119, EC 2.3.1.179). Catalysed by 3-oxoacyl-[acyl-carrier-protein] synthase II: fabF.
(7) 3-Ketopimeloyl-[acp] methyl ester <=> 3-Hydroxypimeloyl-[acp] methyl ester. 3-Ketopimeloyl-[acp] methyl ester + NADPH + H+ <=> 3-Hydroxypimeloyl-[acp] methyl ester + NADP+ (R10120, EC 1.1.1.100). Catalysed by 3-oxoacyl-[acyl-carrier protein] reductase: D1345_03170, fabG, D1345_08710.
(8) 3-Hydroxypimeloyl-[acp] methyl ester <=> Enoylpimeloyl-[acp] methyl ester. 3-Hydroxypimeloyl-[acp] methyl ester <=> Enoylpimeloyl-[acp] methyl ester + H2O (R10121, EC 4.2.1.59). Catalysed by 3-hydroxyacyl-[acyl-carrier-protein] dehydratase: fabZ.
(9) Enoylpimeloyl-[acp] methyl ester <=> Pimeloyl-[acyl-carrier protein] methyl ester. Enoylpimeloyl-[acp] methyl ester + NADPH + H+ <=> Pimeloyl-[acyl-carrier protein] methyl ester + NADP+ (R10122, EC 1.3.1.10). Catalysed by enoyl-[acyl-carrier protein] reductase I: fabI.
(10) Pimeloyl-[acyl-carrier protein] methyl ester <=> Pimeloyl-[acyl-carrier protein]. Pimeloyl-[acyl-carrier protein] methyl ester + H2O <=> Pimeloyl-[acyl-carrier protein] + Methanol (R09725, EC 3.1.1.85). Catalysed by pimeloyl-[acyl-carrier protein] methyl ester esterase: bioH (D1345_01090).

Histidine biosynthesis, PRPP => histidine (module M00026, complete in this genome)
(1) 5-Phospho-alpha-D-ribose 1-diphosphate <=> 1-(5-Phospho-D-ribosyl)-ATP. 1-(5-Phospho-D-ribosyl)-ATP + Diphosphate <=> ATP + 5-Phospho-alpha-D-ribose 1-diphosphate (R01071, EC 2.4.2.17). Catalysed by ATP phosphoribosyltransferase: D1345_21060; ATP phosphoribosyltransferase regulatory subunit: D1345_16155.
(2) 1-(5-Phospho-D-ribosyl)-ATP <=> Phosphoribosyl-AMP. 1-(5-Phospho-D-ribosyl)-ATP + H2O <=> Phosphoribosyl-AMP + Diphosphate (R04035, EC 3.6.1.31). Catalysed by phosphoribosyl-ATP pyrophosphohydrolase: D1345_21015.
(3) Phosphoribosyl-AMP <=> 5-(5-Phospho-D-ribosylaminoformimino)-1-(5-phosphoribosyl)-imidazole-4-carboxamide. Phosphoribosyl-AMP + H2O <=> 5-(5-Phospho-D-ribosylaminoformimino)-1-(5-phosphoribosyl)-imidazole-4-carboxamide (R04037, EC 3.5.4.19). Catalysed by phosphoribosyl-AMP cyclohydrolase: D1345_21020.
(4) 5-(5-Phospho-D-ribosylaminoformimino)-1-(5-phosphoribosyl)-imidazole-4-carboxamide <=> N-(5'-Phospho-D-1'-ribulosylformimino)-5-amino-1-(5''-phospho-D-ribosyl)-4-imidazolecarboxamide (R04640, EC 5.3.1.16). Catalysed by phosphoribosylformimino-5-aminoimidazole carboxamide ribotide isomerase: hisA (D1345_21030).
(5) N-(5'-Phospho-D-1'-ribulosylformimino)-5-amino-1-(5''-phospho-D-ribosyl)-4-imidazolecarboxamide <=> D-erythro-1-(Imidazol-4-yl)glycerol 3-phosphate. N-(5'-Phospho-D-1'-ribulosylformimino)-5-amino-1-(5''-phospho-D-ribosyl)-4-imidazolecarboxamide + L-Glutamine <=> D-erythro-1-(Imidazol-4-yl)glycerol 3-phosphate + 1-(5'-Phosphoribosyl)-5-amino-4-imidazolecarboxamide + L-Glutamate (R04558, EC 4.3.2.10). Catalysed by imidazole glycerol-phosphate synthase subunit HisF: hisF (D1345_21025), hisF (D1345_23635); imidazole glycerol-phosphate synthase subunit HisH: hisH (D1345_21035), hisH (D1345_23630).
(6) D-erythro-1-(Imidazol-4-yl)glycerol 3-phosphate <=> 3-(Imidazol-4-yl)-2-oxopropyl phosphate. D-erythro-1-(Imidazol-4-yl)glycerol 3-phosphate <=> 3-(Imidazol-4-yl)-2-oxopropyl phosphate + H2O (R03457, EC 4.2.1.19). Catalysed by imidazoleglycerol-phosphate dehydratase: hisB (D1345_21040).
(7) 3-(Imidazol-4-yl)-2-oxopropyl phosphate <=> L-Histidinol phosphate. L-Histidinol phosphate + 2-Oxoglutarate <=> 3-(Imidazol-4-yl)-2-oxopropyl phosphate + L-Glutamate (R03243, EC 2.6.1.9). Catalysed by histidinol-phosphate aminotransferase: D1345_21045, D1345_21800.
(8) L-Histidinol phosphate <=> L-Histidinol. Reaction R03013. No gene is listed for this step.
(9) L-Histidinol <=> L-Histidinal. L-Histidinol + NAD+ <=> L-Histidinal + NADH + H+ (R03012, EC 1.1.1.23). Catalysed by histidinol dehydrogenase: hisD (D1345_21055).
(10) L-Histidinal <=> L-Histidine. L-Histidinal + H2O + NAD+ <=> L-Histidine + NADH + H+ (R01163, EC 1.1.1.23). Catalysed by histidinol dehydrogenase: hisD.

Ubiquinone biosynthesis, prokaryotes, chorismate (+ polyprenyl-PP) => ubiquinol (module M00117, complete in this genome)
(1) Chorismate <=> 4-Hydroxybenzoate. 4-Hydroxybenzoate + Pyruvate <=> Chorismate (R01302, EC 4.1.3.40). Catalysed by chorismate lyase: D1345_16630.
(2) 4-Hydroxybenzoate + all-trans-Polyprenyl diphosphate <=> 4-Hydroxy-3-polyprenylbenzoate. all-trans-Polyprenyl diphosphate + 4-Hydroxybenzoate <=> 4-Hydroxy-3-polyprenylbenzoate + Diphosphate (R05000, EC 2.5.1.39). Catalysed by 4-hydroxybenzoate polyprenyltransferase: D1345_16635.
(3) 4-Hydroxy-3-polyprenylbenzoate <=> 2-Polyprenylphenol. 2-Polyprenylphenol + CO2 <=> 4-Hydroxy-3-polyprenylbenzoate (R04985, EC 4.1.1.98). Catalysed by 4-hydroxy-3-polyprenylbenzoate decarboxylase: D1345_02590; flavin prenyltransferase: D1345_04290.
(4) 2-Polyprenylphenol <=> 2-Polyprenyl-6-hydroxyphenol. 2-Polyprenylphenol + NADPH + H+ + Oxygen <=> 2-Polyprenyl-6-hydroxyphenol + NADP+ + H2O (R08768, EC 1.14.13.240). Catalysed by 2-polyprenylphenol 6-hydroxylase: D1345_15295.
(5) 2-Polyprenyl-6-hydroxyphenol <=> 2-Polyprenyl-6-methoxyphenol. 2-Polyprenyl-6-hydroxyphenol + S-Adenosyl-L-methionine <=> 2-Polyprenyl-6-methoxyphenol + S-Adenosyl-L-homocysteine (R08769, EC 2.1.1.222). Catalysed by 2-polyprenyl-6-hydroxyphenyl methylase / 3-demethylubiquinone-9 3-methyltransferase: ubiG (D1345_03715).
(6) 2-Polyprenyl-6-methoxyphenol <=> 2-Methoxy-6-all-trans-polyprenyl-1,4-benzoquinol. 2-Polyprenyl-6-methoxyphenol + Oxygen <=> 2-Methoxy-6-all-trans-polyprenyl-1,4-benzoquinol + H2O (R12658, EC 1.14.13.-). Catalysed by 2-octaprenyl-6-methoxyphenol hydroxylase: D1345_15300.
(7) 2-Methoxy-6-all-trans-polyprenyl-1,4-benzoquinol <=> 5-Methoxy-2-methyl-3-(all-trans-polyprenyl)benzene-1,4-diol. S-Adenosyl-L-methionine + 2-Methoxy-6-all-trans-polyprenyl-1,4-benzoquinol <=> S-Adenosyl-L-homocysteine + 5-Methoxy-2-methyl-3-(all-trans-polyprenyl)benzene-1,4-diol (R09737, EC 2.1.1.201). Catalysed by demethylmenaquinone methyltransferase / 2-methoxy-6-polyprenyl-1,4-benzoquinol methylase: ubiE (D1345_03230).
(8) 5-Methoxy-2-methyl-3-(all-trans-polyprenyl)benzene-1,4-diol <=> 3-Demethylubiquinol. 5-Methoxy-2-methyl-3-(all-trans-polyprenyl)benzene-1,4-diol + Reduced acceptor + Oxygen <=> 3-Demethylubiquinol + Acceptor + H2O (R12067, EC 1.14.99.60). Catalysed by 3-demethoxyubiquinol 3-hydroxylase: ubiF (D1345_04025); 3-demethoxyubiquinol 3-hydroxylase: coq7 (D1345_16265).
(9) 3-Demethylubiquinol <=> Ubiquinol. S-Adenosyl-L-methionine + 3-Demethylubiquinol <=> S-Adenosyl-L-homocysteine + Ubiquinol (R12657, EC 2.1.1.64). Catalysed by 2-polyprenyl-6-hydroxyphenyl methylase / 3-demethylubiquinone-9 3-methyltransferase: ubiG.

Deoxyribonucleotide biosynthesis, ADP/GDP/CDP/UDP => dATP/dGTP/dCTP/dUTP (module M00053, complete in this genome)
(1) ADP <=> dADP. dADP + Thioredoxin disulfide + H2O <=> Thioredoxin + ADP (R02017, EC 1.17.4.1). Catalysed by ribonucleoside-diphosphate reductase alpha chain: D1345_12265, D1345_13425; ribonucleoside-diphosphate reductase beta chain: D1345_12285.
(2) dADP <=> dATP. ATP + dADP <=> ADP + dATP (R01137, EC 2.7.4.6). Catalysed by nucleoside-diphosphate kinase: D1345_16220.
(3) New starting compound: GDP <=> dGDP. dGDP + Thioredoxin disulfide + H2O <=> GDP + Thioredoxin (R02019, EC 1.17.4.1). Catalysed by ribonucleoside-diphosphate reductase alpha chain: D1345_12265, D1345_13425; ribonucleoside-diphosphate reductase beta chain: D1345_12285.
(4) dGDP <=> dGTP. ATP + dGDP <=> ADP + dGTP (R01857, EC 2.7.4.6). Catalysed by nucleoside-diphosphate kinase: D1345_16220.
(5) New starting compound: CDP <=> dCDP. dCDP + Thioredoxin disulfide + H2O <=> Thioredoxin + CDP (R02024, EC 1.17.4.1). Catalysed by ribonucleoside-diphosphate reductase alpha chain: D1345_12265, D1345_13425; ribonucleoside-diphosphate reductase beta chain: D1345_12285.
(6) dCDP <=> dCTP. ATP + dCDP <=> ADP + dCTP (R02326, EC 2.7.4.6). Catalysed by nucleoside-diphosphate kinase: D1345_16220.
(7) New starting compound: UDP <=> dUDP. dUDP + Thioredoxin disulfide + H2O <=> Thioredoxin + UDP (R02018, EC 1.17.4.1). Catalysed by ribonucleoside-diphosphate reductase alpha chain: D1345_12265, D1345_13425; ribonucleoside-diphosphate reductase beta chain: D1345_12285.
(8) dUDP <=> dUTP. ATP + dUDP <=> ADP + dUTP (R02331, EC 2.7.4.6). Catalysed by nucleoside-diphosphate kinase: D1345_16220.

Siroheme biosynthesis, glutamyl-tRNA => siroheme (module M00846, complete in this genome)
(1) L-Glutamyl-tRNA(Glu) <=> (S)-4-Amino-5-oxopentanoate. Reaction R04109 (D1345_22875), as in step 2 of module M00121.
(2) (S)-4-Amino-5-oxopentanoate <=> 5-Aminolevulinate. Reaction R02272 (D1345_11955, hemL), as in step 3 of module M00121.
(3) 5-Aminolevulinate <=> Porphobilinogen. Reaction R00036 (D1345_04640), as in step 4 of module M00121.
(4) Porphobilinogen <=> Hydroxymethylbilane. Reaction R00084 (D1345_21765), as in step 5 of module M00121.
(5) Hydroxymethylbilane <=> Uroporphyrinogen III. Reaction R03165 (D1345_21770), as in step 6 of module M00121.
(6) Uroporphyrinogen III <=> Precorrin 2. 2 S-Adenosyl-L-methionine + Uroporphyrinogen III <=> 2 S-Adenosyl-L-homocysteine + Precorrin 2 (R03194, EC 2.1.1.107). Catalysed by uroporphyrin-III C-methyltransferase / precorrin-2 dehydrogenase / sirohydrochlorin ferrochelatase: cobA (D1345_19880); uroporphyrin-III C-methyltransferase: D1345_21775.
(7) Precorrin 2 <=> Sirohydrochlorin. Precorrin 2 + NAD+ <=> Sirohydrochlorin + NADH + H+ (R03947, EC 1.3.1.76). Catalysed by uroporphyrin-III C-methyltransferase / precorrin-2 dehydrogenase / sirohydrochlorin ferrochelatase: cobA.
(8) Sirohydrochlorin <=> Siroheme. Siroheme + 2 H+ <=> Fe2+ + Sirohydrochlorin (R02864, EC 4.99.1.4). Catalysed by uroporphyrin-III C-methyltransferase / precorrin-2 dehydrogenase / sirohydrochlorin ferrochelatase: cobA.

Ubiquinone biosynthesis, O2-independent, prokaryotes, chorismate (+ polyprenyl-PP) => ubiquinol (module M00989, complete in this genome)
(1) Chorismate <=> 4-Hydroxybenzoate. Reaction R01302 (D1345_16630), as in step 1 of module M00117.
(2) 4-Hydroxybenzoate + all-trans-Polyprenyl diphosphate <=> 4-Hydroxy-3-polyprenylbenzoate. Reaction R05000 (D1345_16635), as in step 2 of module M00117.
(3) 4-Hydroxy-3-polyprenylbenzoate <=> 2-Polyprenylphenol. Reaction R04985 (D1345_02590, D1345_04290), as in step 3 of module M00117.
(4) 2-Polyprenylphenol <=> 2-Polyprenyl-6-hydroxyphenol. 2-Polyprenylphenol + Prephenate + Acceptor <=> 2-Polyprenyl-6-hydroxyphenol + Phenylpyruvate + CO2 + Reduced acceptor (R13439, EC 1.97.1.15). Catalysed by 2-(all-trans-polyprenyl)phenol 6-hydroxylase (prephenate) UbiU: D1345_02380; 2-(all-trans-polyprenyl)phenol 6-hydroxylase (prephenate) UbiV: D1345_02375.
(5) 2-Polyprenyl-6-hydroxyphenol <=> 2-Polyprenyl-6-methoxyphenol. Reaction R08769 (ubiG), as in step 5 of module M00117.
(6) 2-Polyprenyl-6-methoxyphenol <=> 2-Methoxy-6-all-trans-polyprenyl-1,4-benzoquinol. 2-Polyprenyl-6-methoxyphenol + Prephenate + Acceptor <=> 2-Methoxy-6-all-trans-polyprenyl-1,4-benzoquinol + Phenylpyruvate + CO2 + Reduced acceptor (R13440, EC 1.97.1.15). Catalysed by 2-(all-trans-polyprenyl)phenol 6-hydroxylase (prephenate) UbiU: D1345_02380; 2-(all-trans-polyprenyl)phenol 6-hydroxylase (prephenate) UbiV: D1345_02375.
(7) 2-Methoxy-6-all-trans-polyprenyl-1,4-benzoquinol <=> 5-Methoxy-2-methyl-3-(all-trans-polyprenyl)benzene-1,4-diol. Reaction R09737 (ubiE), as in step 7 of module M00117.
(8) 5-Methoxy-2-methyl-3-(all-trans-polyprenyl)benzene-1,4-diol <=> 3-Demethylubiquinol. 5-Methoxy-2-methyl-3-(all-trans-polyprenyl)benzene-1,4-diol + Prephenate + Acceptor <=> 3-Demethylubiquinol + Phenylpyruvate + CO2 + Reduced acceptor (R13441, EC 1.97.1.15). Catalysed by 2-(all-trans-polyprenyl)phenol 6-hydroxylase (prephenate) UbiU: D1345_02380; 2-(all-trans-polyprenyl)phenol 6-hydroxylase (prephenate) UbiV: D1345_02375.
(9) 3-Demethylubiquinol <=> Ubiquinol. Reaction R12657 (ubiG), as in step 9 of module M00117.

PreQ1 biosynthesis, GTP => 7-Aminomethyl-7-deazaguanine (module M00988, complete in this genome)
(1) GTP <=> Formamidopyrimidine nucleoside triphosphate. Reaction R00428 (D1345_06200, folE, D1345_05835), as in step 1 of module M00126.
(2) Formamidopyrimidine nucleoside triphosphate <=> 2,5-Diaminopyrimidine nucleoside triphosphate. Reaction R05046 (D1345_06200, folE, D1345_05835), as in step 2 of module M00126.
(3) 2,5-Diaminopyrimidine nucleoside triphosphate <=> 2,5-Diamino-6-(5'-triphosphoryl-3',4'-trihydroxy-2'-oxopentyl)-amino-4-oxopyrimidine. Reaction R05048 (D1345_06200, folE, D1345_05835), as in step 3 of module M00126.
(4) 2,5-Diamino-6-(5'-triphosphoryl-3',4'-trihydroxy-2'-oxopentyl)-amino-4-oxopyrimidine <=> 7,8-Dihydroneopterin 3'-triphosphate. Reaction R04639 (D1345_06200, folE, D1345_05835), as in step 4 of module M00126.
(5) 7,8-Dihydroneopterin 3'-triphosphate <=> 6-Carboxy-5,6,7,8-tetrahydropterin. 7,8-Dihydroneopterin 3'-triphosphate + H2O <=> 6-Carboxy-5,6,7,8-tetrahydropterin + Acetaldehyde + Triphosphate (R09959, EC 4.1.2.50). Catalysed by 6-pyruvoyltetrahydropterin/6-carboxytetrahydropterin synthase: D1345_15405.
(6) 6-Carboxy-5,6,7,8-tetrahydropterin <=> 7-Carboxy-7-carbaguanine. 6-Carboxy-5,6,7,8-tetrahydropterin <=> 7-Carboxy-7-carbaguanine + Ammonia (R10002, EC 4.3.99.3). Catalysed by 7-carboxy-7-deazaguanine synthase: queE (D1345_15410).
(7) 7-Carboxy-7-carbaguanine <=> 7-Cyano-7-carbaguanine. 2 ATP + Ammonia + 7-Carboxy-7-carbaguanine <=> 2 AMP + 2 Diphosphate + 7-Cyano-7-carbaguanine (R09978, EC 6.3.4.20). Catalysed by 7-cyano-7-deazaguanine synthase: queC (D1345_15400).
(8) 7-Cyano-7-carbaguanine <=> 7-Aminomethyl-7-carbaguanine. 7-Aminomethyl-7-carbaguanine + 2 NADP+ <=> 7-Cyano-7-carbaguanine + 2 NADPH + 2 H+ (R07605, EC 1.7.1.13). Catalysed by 7-cyano-7-deazaguanine reductase: queF (D1345_03270).

Methylcitrate cycle (module M00982, complete in this genome)
(1) Oxaloacetate + Propanoyl-CoA <=> 2-Methylcitrate. 2-Methylcitrate + CoA <=> Propanoyl-CoA + Oxaloacetate + H2O (R00931, EC 2.3.3.5). Catalysed by 2-methylcitrate synthase: D1345_08405.
(2) 2-Methylcitrate <=> 2-Methyl-trans-aconitate. 2-Methylcitrate <=> 2-Methyl-trans-aconitate + H2O (R11263, EC 4.2.1.117). Catalysed by 2-methylcitrate dehydratase (2-methyl-trans-aconitate forming): acnD (D1345_08400).
(3) 2-Methyl-trans-aconitate <=> (Z)-But-2-ene-1,2,3-tricarboxylate (R11264, EC 5.3.3.-). Catalysed by 2-methylaconitate isomerase: D1345_07825, prpF (D1345_08390).
(4) (Z)-But-2-ene-1,2,3-tricarboxylate <=> (2S,3R)-3-Hydroxybutane-1,2,3-tricarboxylate. (2S,3R)-3-Hydroxybutane-1,2,3-tricarboxylate <=> (Z)-But-2-ene-1,2,3-tricarboxylate + H2O (R04425, EC 4.2.1.99). Catalysed by aconitate hydratase 2 / 2-methylisocitrate dehydratase: acnB; aconitate hydratase A / 2-methylisocitrate dehydratase: acnA.
(5) (2S,3R)-3-Hydroxybutane-1,2,3-tricarboxylate <=> Succinate. (2S,3R)-3-Hydroxybutane-1,2,3-tricarboxylate <=> Pyruvate + Succinate (R00409, EC 4.1.3.30). Catalysed by isocitrate/methylisocitrate lyase: D1345_04615; methylisocitrate lyase: D1345_08415.
(6) Succinate <=> Fumarate. Reaction R02164 (sdhA, D1345_03800, sdhC, sdhD, D1345_15105, D1345_15100, D1345_15095, frdD), as in step 8 of module M00009.
(7) Fumarate <=> (S)-Malate. Reaction R01082 (D1345_05795, fumC), as in step 9 of module M00009.
(8) (S)-Malate <=> Oxaloacetate. Reaction R00342 (D1345_03775), as in step 10 of module M00009.

Shikimate pathway, phosphoenolpyruvate + erythrose-4P => chorismate (module M00022, complete in this genome)
(1) Phosphoenolpyruvate + D-Erythrose 4-phosphate <=> 2-Dehydro-3-deoxy-D-arabino-heptonate 7-phosphate. Phosphoenolpyruvate + D-Erythrose 4-phosphate + H2O <=> 2-Dehydro-3-deoxy-D-arabino-heptonate 7-phosphate + Orthophosphate (R01826, EC 2.5.1.54). Catalysed by 3-deoxy-7-phosphoheptulonate synthase: D1345_11905, D1345_22020; 3-deoxy-7-phosphoheptulonate synthase: aroF (D1345_11745).
(2) 2-Dehydro-3-deoxy-D-arabino-heptonate 7-phosphate <=> 3-Dehydroquinate. 2-Dehydro-3-deoxy-D-arabino-heptonate 7-phosphate <=> 3-Dehydroquinate + Orthophosphate (R03083, EC 4.2.3.4). Catalysed by 3-dehydroquinate synthase: D1345_19825, D1345_23385.
(3) 3-Dehydroquinate <=> 3-Dehydroshikimate. 3-Dehydroquinate <=> 3-Dehydroshikimate + H2O (R03084, EC 4.2.1.10). Catalysed by 3-dehydroquinate dehydratase II: aroQ (D1345_03245).
(4) 3-Dehydroshikimate <=> Shikimate. Shikimate + NADP+ <=> 3-Dehydroshikimate + NADPH + H+ (R02413, EC 1.1.1.25). Catalysed by shikimate dehydrogenase: D1345_16510.
(5) Shikimate <=> Shikimate 3-phosphate. ATP + Shikimate <=> ADP + Shikimate 3-phosphate (R02412, EC 2.7.1.71). Catalysed by shikimate kinase: aroK (D1345_19820).
(6) Shikimate 3-phosphate <=> 5-O-(1-Carboxyvinyl)-3-phosphoshikimate. Phosphoenolpyruvate + Shikimate 3-phosphate <=> Orthophosphate + 5-O-(1-Carboxyvinyl)-3-phosphoshikimate (R03460, EC 2.5.1.19). Catalysed by 3-phosphoshikimate 1-carboxyvinyltransferase: aroA (D1345_14235).
(7) 5-O-(1-Carboxyvinyl)-3-phosphoshikimate <=> Chorismate. 5-O-(1-Carboxyvinyl)-3-phosphoshikimate <=> Chorismate + Orthophosphate (R01714, EC 4.2.3.5). Catalysed by chorismate synthase: D1345_04005.

De novo pyrimidine biosynthesis, glutamine (+ PRPP) => UMP (module M00051, complete in this genome)
(1) L-Glutamine <=> Carbamoyl phosphate. 2 ATP + L-Glutamine + HCO3- + H2O <=> 2 ADP + Orthophosphate + L-Glutamate + Carbamoyl phosphate (R00575, EC 6.3.5.5). Catalysed by carbamoyl-phosphate synthase large subunit: D1345_18930; carbamoyl-phosphate synthase small subunit: D1345_18940.
(2) Carbamoyl phosphate <=> N-Carbamoyl-L-aspartate. Carbamoyl phosphate + L-Aspartate <=> Orthophosphate + N-Carbamoyl-L-aspartate (R01397, EC 2.1.3.2). Catalysed by aspartate carbamoyltransferase catalytic subunit: pyrB (D1345_22280); aspartate carbamoyltransferase regulatory subunit: D1345_22285.
(3) N-Carbamoyl-L-aspartate <=> (S)-Dihydroorotate. (S)-Dihydroorotate + H2O <=> N-Carbamoyl-L-aspartate (R01993, EC 3.5.2.3). Catalysed by dihydroorotase: D1345_05825, D1345_18160, D1345_20725.
(4) (S)-Dihydroorotate <=> Orotate. (S)-Dihydroorotate + Fumarate <=> Orotate + Succinate (R01867, EC 1.3.98.1). Catalysed by dihydroorotate dehydrogenase (fumarate): D1345_16690. Alternatively: (S)-Dihydroorotate + Quinone <=> Orotate + Hydroquinone (R01868, EC 1.3.5.2). Catalysed by dihydroorotate dehydrogenase: D1345_14880.
(5) Orotate + 5-Phospho-alpha-D-ribose 1-diphosphate <=> Orotidine 5'-phosphate. Orotidine 5'-phosphate + Diphosphate <=> Orotate + 5-Phospho-alpha-D-ribose 1-diphosphate (R01870, EC 2.4.2.10). Catalysed by orotate phosphoribosyltransferase: D1345_01675.
(6) Orotidine 5'-phosphate <=> UMP. Orotidine 5'-phosphate <=> UMP + CO2 (R00965, EC 4.1.1.23). Catalysed by orotidine-5'-phosphate decarboxylase: D1345_14205.

Betaine degradation, bacteria, betaine => pyruvate (module M00975, complete in this genome)
(1) Betaine <=> N,N-Dimethylglycine. Betaine + NADH + H+ + Oxygen <=> N,N-Dimethylglycine + NAD+ + Formaldehyde + H2O (R13016, EC 1.14.13.251). Catalysed by glycine betaine monooxygenase A: D1345_07570; glycine betaine monooxygenase B: D1345_07575.
(2) N,N-Dimethylglycine <=> Sarcosine. N,N-Dimethylglycine + 2 Oxidized ferredoxin + H2O <=> Sarcosine + Formaldehyde + 2 Reduced ferredoxin + 2 H+ (R13028, EC 1.5.7.3). Catalysed by N,N-dimethylglycine/sarcosine dehydrogenase: D1345_07550; N,N-dimethylglycine/sarcosine dehydrogenase ferredoxin subunit: D1345_07555; N,N-dimethylglycine/sarcosine catabolism electron transfer flavoprotein subunit alpha: D1345_07560; N,N-dimethylglycine/sarcosine catabolism electron transfer flavoprotein subunit beta: D1345_07565.
